One subsystem of blankName (bioengtaltech/eciYali5-GEM), a genome-scale metabolic model of Yarrowia lipolytica CLIB122: 11 reactions and 9 genes.

- FMN [extracellular] + H2O [extracellular] + 1.26682 prot_Q6CCS5 [cytoplasm] => phosphate [extracellular] + riboflavin [extracellular]. acid phosphatase (secreted), encoded by YALI0C06930g.
- D-ribulose 5-phosphate + 0.0567394 prot_Q6CF99 => H+_p+1 + formate + 2-hydroxy-3-oxobutyl phosphate in the cytoplasm. 3,4-dihydroxy-2-butanone-4-phosphate synthase, encoded by YALI0B08965g.
- H+_p+1 + H2O + 2,5-diamino-6-(5-phosphono)ribitylamino-4(3H)-pyrimidinone + 4.08126 prot_Q6C1Z1 => 5-amino-6-(5-phosphoribitylamino)uracil + ammonium in the cytoplasm. 2,5-diamino-6-ribitylamino-4(3H)-pyrimidinone 5'-phosphate deaminase, encoded by YALI0F12199g.
- H+_p+1 + 2,5-diamino-4-hydroxy-6-(5-phosphoribosylamino)pyrimidine + NADPH + 0.173664 prot_Q6CA24 => 2,5-diamino-6-(5-phosphono)ribitylamino-4(3H)-pyrimidinone + NADP(+) in the cytoplasm. 2,5-diamino-6-ribosylamino-4(3H)-pyrimidinone 5'-phosphate reductase (NADPH), encoded by YALI0D06501g.
- H+_p+1 + ATP + FMN + 1.55773 prot_Q6C7T3 => diphosphate + FAD in the cytoplasm. FMN adenylyltransferase, encoded by YALI0D25564g.
- 5-amino-6-(D-ribitylamino)uracil + 2-hydroxy-3-oxobutyl phosphate + 0.198834 prot_Q6CH62 => 2 H2O + phosphate + 6,7-dimethyl-8-(1-D-ribityl)lumazine in the cytoplasm. riboflavin synthase, encoded by YALI0A12045g.
- 2 6,7-dimethyl-8-(1-D-ribityl)lumazine + 0.789197 prot_Q6CDE7 => riboflavin + 5-amino-6-(D-ribitylamino)uracil in the cytoplasm. riboflavin synthase, encoded by YALI0C01111g.
- ATP + riboflavin + 0.763249 prot_Q6CG11 => H+_p+1 + ADP + FMN in the cytoplasm. riboflavin kinase, encoded by YALI0B01826g.
- GTP + 3 H2O + 0.022302 prot_Q6C7A9 => 2 H+_p+1 + diphosphate + formate + 2,5-diamino-4-hydroxy-6-(5-phosphoribosylamino)pyrimidine in the cytoplasm. GTP cyclohydrolase II, encoded by YALI0E02288g.
- ATP [mitochondrion] + riboflavin [mitochondrion] + 0.763249 prot_Q6CG11 [cytoplasm] => ADP [mitochondrion] + H+_p+1 [mitochondrion] + FMN [mitochondrion]. riboflavin kinase, encoded by YALI0B01826g.
- H+_p+1 [mitochondrion] + ATP [mitochondrion] + FMN [mitochondrion] + 0.780944 prot_standard [cytoplasm] => diphosphate [mitochondrion] + FAD [mitochondrion]. FMN adenylyltransferase, no gene assigned.

Genes: YALI0C06930g, YALI0F12199g, YALI0D06501g, YALI0B08965g, YALI0D25564g, YALI0E02288g, YALI0B01826g, YALI0A12045g, YALI0C01111g

Subsystem: Riboflavin metabolism